A KEGG organism pathway
Organism: Enterobacter sp. SES19 (Prokaryotes > Bacteria > Enterobacteria > Enterobacter)
Derived from the reference map by orthology, which does not show that the pathway is active here.
Only part of this genome's gene assignments is listed here.

Reaction sequence 1
1. Acetyl-CoA <=> Acetyl phosphate. Acetyl-CoA + Orthophosphate <=> CoA + Acetyl phosphate (R00230, EC 2.3.1.8). Catalysed by phosphate acetyltransferase: pta (GXP72_16020).
2. Acetyl phosphate <=> Acetate. ATP + Acetate <=> ADP + Acetyl phosphate (R00315, EC 2.7.2.1). Catalysed by acetate kinase: ackA (GXP72_16015).

Further reactions
* Taurine => Aminoacetaldehyde + Sulfite. Taurine + 2-Oxoglutarate + Oxygen <=> Sulfite + Aminoacetaldehyde + Succinate + CO2 (R05320, EC 1.14.11.17). Catalysed by taurine dioxygenase: tauD (GXP72_04650).

The pathway described above: Taurine and hypotaurine metabolism - Enterobacter sp. SES19
KEGG pathway ente00430
Class: Metabolism > Metabolism of other amino acids

Modules complete in this genome
* Phosphate acetyltransferase-acetate kinase pathway, acetyl-CoA => acetate (M00579)
